Pentose phosphate pathway in Staphylococcus aureus M0844
Subsystem of AGORA2 Staphylococcus aureus M0844, a genome-scale metabolic model of Staphylococcus aureus M0844, version 2.01. It holds 20 reactions and 19 genes.

reaction | equation | compartment | EC | gene rule | PMID
Deoxyribokinase | ATP + 2-deoxy-D-ribose -> 2-deoxy-D-ribose 5-phosphate(2-) + ADP + H+ | cytosol | 2.7.1.15 | U3M_RS08545 | -
2-Deoxy-D-ribose-5-phosphate acetaldehyde-lyase | 2-deoxy-D-ribose 5-phosphate(2-) <-> Acetaldehyde + Glyceraldehyde 3-phosphate | cytosol | 4.1.2.4 | U3M_RS04475 or U3M_RS07905 | -
Transaldolase | Glyceraldehyde 3-phosphate + Sedoheptulose 7-phosphate <-> D-Erythrose 4-phosphate + D-Fructose 6-phosphate | cytosol | 2.2.1.2 | 1158700.3.2415_41.peg | -
Sedoheptulose 1,7-bisphosphate D-glyceraldehyde-3-phosphate-lyase | Sedoheptulose 1,7-bisphosphate <-> Dihydroxyacetone phosphate + D-Erythrose 4-phosphate | cytosol | 4.1.2.13 | U3M_RS04415 or U3M_RS06765 | -
Transketolase | D-Erythrose 4-phosphate + D-xylulose 5-phosphate(2-) <-> D-Fructose 6-phosphate + Glyceraldehyde 3-phosphate | cytosol | 2.2.1.1 | 1158700.3.1930_42.peg | -
Transketolase | alpha-D-Ribose 5-phosphate + D-xylulose 5-phosphate(2-) <-> Glyceraldehyde 3-phosphate + Sedoheptulose 7-phosphate | cytosol | 2.2.1.1 | 1158700.3.1930_42.peg | -
ATPSedoheptulose 7-phosphate 1-phosphotransferase | ATP + Sedoheptulose 7-phosphate -> ADP + H+ + Sedoheptulose 1,7-bisphosphate | cytosol | 2.7.1.11 | U3M_RS15675 | -
2-Deoxy-D-Ribose 1-Phosphate 1, 5-Phosphomutase Ec:5.4.2.7 | 2-Deoxy-D-ribose 1-phosphate <-> 2-deoxy-D-ribose 5-phosphate(2-) | cytosol | 5.4.2.7 | U3M_RS07910 | -
glucose 6-phosphate dehydrogenase | D-Glucose 6-phosphate + NADP+ -> 6-phospho-D-glucono-1,5-lactone + H+ + NADPH | cytosol | - | U3M_RS14775 | -
6-Phosphogluconolactonase | 6-phospho-D-glucono-1,5-lactone + H2O -> 6-Phospho-D-gluconate + H+ | cytosol | 3.1.1.31 | 1158700.3.2561_32.peg | -
Phosphogluconate Dehydrogenase | 6-Phospho-D-gluconate + NADP+ -> CO2 + NADPH + D-ribulose 5-phosphate(2-) | cytosol | 1.1.1.351, 1.1.1.44 | 1158700.3.2158_18.peg | -
Ribulose 5-Phosphate 3-Epimerase | D-ribulose 5-phosphate(2-) <-> D-xylulose 5-phosphate(2-) | cytosol | 5.1.3.1 | U3M_RS13080 | -
Ribose-5-Phosphate Isomerase | alpha-D-Ribose 5-phosphate <-> D-ribulose 5-phosphate(2-) | cytosol | 5.3.1.6 | U3M_RS05445 | -
gluconokinase | ATP + D-gluconate -> 6-Phospho-D-gluconate + ADP + H+ | cytosol | 2.7.1.12 | U3M_RS06265 | -
Phosphopentomutase | alpha-D-Ribose 1-phosphate <-> alpha-D-Ribose 5-phosphate | cytosol | 5.4.2.-, 5.4.2.2, 5.4.2.7 | U3M_RS07910 | -
Phosphoribosylpyrophosphate Synthetase | ATP + alpha-D-Ribose 5-phosphate <-> AMP + H+ + 5-Phospho-alpha-D-ribose 1-diphosphate | cytosol | 2.7.6.1 | U3M_RS09555 | -
Ribokinase | ATP + D-ribose -> ADP + H+ + alpha-D-Ribose 5-phosphate | cytosol | 2.7.1.15 | U3M_RS08545 | -
D-Ribulokinase | ATP + D-ribulose -> ADP + H+ + D-ribulose 5-phosphate(2-) | cytosol | 2.7.1.47 | U3M_RS09890 | -
L-ribulokinase (L-ribulose) | ATP + L-Ribulose -> ADP + H+ + L-Ribulose 5-phosphate | cytosol | 2.7.1.16 | U3M_RS09890 | -
Xylitol Dehydrogenase (D-Xyulose-Forming) | NAD+ + xylitol <-> H+ + NADH + D-xylulose | cytosol | 1.1.1.9 | U3M_RS08485 or U3M_RS08465 | -